Faecalibacterium prausnitzii A2-165 (pvilaca/metabolicmodels): Melibiose
Organism: Faecalibacterium prausnitzii
3 reactions.

- H+ [extraorganism] + Melibiose [extraorganism] => H+ [cytosol] + Melibiose [cytosol]. melibiose transport in via symport (periplasm), no gene assigned.
- H2O + Melibiose => D-Glucose + D-Galactose in the cytosol. a-galactosidase (melibiose) (EC 3.2.1.22), no gene assigned.
- D-Glucose + Acetyl-CoA <=> Coenzyme A + 6-Acetyl-D-glucose in the cytosol. D-glucose O-acetyltransferase (EC 2.3.1.79), no gene assigned.